One subsystem of Generated from BioCyc Pathway/Genome Database (eriwitt/HelpColForPTools), a genome-scale metabolic model of an organism or community that the file does not name: 3 reactions and 1 gene.

1. RXN-12590-CPD-15895/GAP/AMMONIUM//PYRIDOXAL_PHOSPHATE/Pi/PROTON/WATER.60.
   aldehydo-D-ribose 5-phosphate + D-glyceraldehyde 3-phosphate + ammonium → pyridoxal 5'-phosphate + phosphate + H+ + 4 H2O  (CCO-CYTOSOL)
   Genes: Swol_0007

2. D-ribose 5-phosphate,D-glyceraldehyde 3-phosphate pyridoxal 5'-phosphate-lyase
   D-ribose 5-phosphate + D-glyceraldehyde 3-phosphate + ammonium → H+ + pyridoxal 5'-phosphate + 4 H2O + phosphate  (CCO-CYTOSOL)
   Genes: Swol_0007

3. D-ribose 5-phosphate,D-glyceraldehyde 3-phosphate pyridoxal 5'-phosphate-lyase, EC 4.3.3.6
   aldehydo-D-ribose 5-phosphate + D-glyceraldehyde 3-phosphate + L-glutamine → pyridoxal 5'-phosphate + L-glutamate + phosphate + 3 H2O + H+  (CCO-CYTOSOL)
   Genes: Swol_0007

Subsystem: pyridoxal 5'-phosphate biosynthesis II